A KEGG organism pathway
Organism: Streptococcus pyogenes MGAS10270 (serotype M2) (Prokaryotes > Bacteria > Bacilli > Streptococcus)
Projected from a reference pathway through KEGG orthologs, so not all of it need apply to this organism.

Reactions:
Acetyl-CoA => Acetoacetyl-CoA. 2 Acetyl-CoA <=> CoA + Acetoacetyl-CoA (R00238, EC 2.3.1.9). Catalysed by acetyl-CoA C-acetyltransferase: atoB (MGAS10270_Spy1461), MGAS10270_Spy0121, MGAS10270_Spy0433.
Glycine => L-Serine. 5,10-Methylenetetrahydrofolate + Glycine + H2O <=> Tetrahydrofolate + L-Serine (R00945, EC 2.1.2.1). Catalysed by glycine hydroxymethyltransferase: glyA (MGAS10270_Spy0981).
Glycine => Ammonia. Glycine + Tetrahydrofolate + NAD+ <=> 5,10-Methylenetetrahydrofolate + Ammonia + CO2 + NADH + H+ (R01221, EC 1.4.1.27). Catalysed by dihydrolipoyl dehydrogenase: acoL (MGAS10270_Spy0873).
L-Glutamate => L-Glutamine. ATP + L-Glutamate + Ammonia <=> ADP + Orthophosphate + L-Glutamine (R00253, EC 6.3.1.2). Catalysed by glutamine synthetase: glnA (MGAS10270_Spy1667).
D-Glycerate => 2-Phospho-D-glycerate. D-Glycerate + ATP <=> 2-Phospho-D-glycerate + ADP (R08572, EC 2.7.1.165). Catalysed by glycerate 2-kinase: MGAS10270_Spy1688.
4-Hydroxy-2-oxoglutarate <=> Pyruvate + Glyoxylate (R00470, EC 4.1.3.42). Catalysed by 2-dehydro-3-deoxyphosphogluconate aldolase / (4S)-4-hydroxy-2-oxoglutarate aldolase: kgdA (MGAS10270_Spy0522), MGAS10270_Spy1172.

Compounds on the reference map, across all species:
Oxygen; CO2; Ammonia; Pyruvate; Acetyl-CoA; L-Glutamate; 2-Oxoglutarate; Hydrogen peroxide; Acetate; Oxaloacetate; Glycine; Succinate; Glyoxylate; Formate; L-Glutamine; L-Serine; Succinyl-CoA; Propanoyl-CoA; Glycerone phosphate; Butanoyl-CoA; (S)-Malate; Citrate; Glycolate; Hydroxypyruvate; 3-Phospho-D-glycerate; Oxalate; D-Glycerate; Glycolaldehyde; Isocitrate; Oxalyl-CoA; Acetoacetyl-CoA; cis-Aconitate; meso-Tartaric acid; 2-Phospho-D-glycerate; (S)-Methylmalonyl-CoA; Formyl-CoA; Crotonoyl-CoA; Pentanoyl-CoA; (R,R)-Tartaric acid; Dihydroxyfumarate; 2-Phosphoglycolate; 4-Hydroxy-2-oxoglutarate; 2-Hydroxy-3-oxopropanoate; D-Ribulose 1,5-bisphosphate; (R)-Methylmalonyl-CoA; Ethylene glycol; Mesaconate; 3-Ethylmalate; 3-Oxalomalate; 3-Propylmalate; Formyl phosphate; 2-Hydroxy-3-oxoadipate; 2-Hydroxy-3-oxosuccinate; trans-2,3-Epoxysuccinate; (R)-3-Hydroxybutanoyl-CoA; L-threo-3-Methylaspartate; L-Malyl-CoA; L-erythro-3-Methylmalyl-CoA; 2-Methylfumaryl-CoA; N-Formylderivatives; (2S)-Ethylmalonyl-CoA; (2S)-Methylsuccinyl-CoA; (2R)-Ethylmalonyl-CoA; D-Ribulose 1-phosphate

The pathway described above: Glyoxylate and dicarboxylate metabolism - Streptococcus pyogenes MGAS10270 (serotype M2)
KEGG pathway sph00630
Class: Metabolism > Carbohydrate metabolism

Related pathways:
Glycolysis / Gluconeogenesis; Citrate cycle (TCA cycle); Pentose phosphate pathway; Ascorbate and aldarate metabolism; Fatty acid degradation; Purine metabolism; Alanine, aspartate and glutamate metabolism; Glycine, serine and threonine metabolism; Pyruvate metabolism; Carbon fixation by Calvin cycle; Vitamin B6 metabolism; Nitrogen metabolism
